One subsystem of bin.1.orig (franciscozorrilla/metaGEM), a genome-scale metabolic model of an organism or community that the file does not name: 6 reactions and 1 gene.
The model file names no subsystems; reactions are grouped by the subsystem or pathway that their identifiers have in BiGG, VMH, KEGG or MetaCyc, so a group may be only a fragment of its pathway.

1. 1,3-propanediol transporter via diffusion (extracellular to periplasm)
   1,3-Propanediol [extracellular space] <-> 1,3-Propanediol [periplasm]

2. Tetradecenoate transport via facilitated irreversible diffusion (extracellular to periplasm)
   Tetradecenoate (n-C14:1) [extracellular space] -> Tetradecenoate (n-C14:1) [periplasm]

3. Novobiocin transport via diffusion (extracellular to periplasm)
   Novobiocin [extracellular space] <-> Novobiocin [periplasm]
   Genes: none (spontaneous)

4. Novobiocin transport via TolC system
   H+ [periplasm] + Novobiocin [periplasm] -> H+ [cytosol] + Novobiocin [extracellular space]
   Genes: NODE_8932_length_1023_cov_1_683884

5. Rifampin transport via diffusion (extracellular to periplasm)
   Rifampin [extracellular space] <-> Rifampin [periplasm]
   Genes: none (spontaneous)

6. Rifampin transport via TolC system
   H+ [periplasm] + Rifampin [periplasm] -> H+ [cytosol] + Rifampin [extracellular space]
   Genes: NODE_8932_length_1023_cov_1_683884

Subsystem: Transport, Outer Membrane